AGORA2 Staphylococcus aureus subsp aureus VRS11a: Heme synthesis
Organism: Staphylococcus aureus subsp aureus VRS11a
10 reactions and 10 genes.

- L-Glutamate 1-semialdehyde <=> 5-Amino-4-oxopentanoate in the cytosol. glutamate-1-semialdehyde aminotransferase (EC 5.4.3.8), encoded by MQU_RS14665 or MQU_RS13540. MetaNetX MNXR2422.
- 2 5-Amino-4-oxopentanoate => 2 H2O + H+ + Porphobilinogen in the cytosol. Porphobilinogen Synthase (EC 4.2.1.24), encoded by MQU_RS13545. Rhea 24067; KEGG R00036; MetaNetX MNXR103095.
- H2O + 4 Porphobilinogen => Hydroxymethylbilane + 4 Ammonium in the cytosol. Hydroxymethylbilane Synthase (EC 2.5.1.61, 4.3.1.8), encoded by MQU_RS13555. Rhea 13188; KEGG R00084; MetaNetX MNXR100658.
- Hydroxymethylbilane => H2O + Uroporphyrinogen III in the cytosol. Uroporphyrinogen-Iii Synthase (EC 4.2.1.75), encoded by MQU_RS13550. KEGG R03165; MetaNetX MNXR105139.
- 4 H+ + Uroporphyrinogen III => 4 CO2 + Coproporphyrinogen III in the cytosol. Uroporphyrinogen Decarboxylase (Uroporphyrinogen Iii) (EC 4.1.1.37), encoded by MQU_RS14390. KEGG R03197; MetaNetX MNXR105140.
- Coproporphyrinogen III + 2 H+ + O2 => 2 CO2 + 2 H2O + Protoporphyrinogen IX in the cytosol. Coproporphyrinogen Oxidase (O2 Required) (EC 1.3.3.3), encoded by MQU_RS13150. Rhea 18260; KEGG R03220; MetaNetX MNXR96880.
- 3 O2 + 2 Protoporphyrinogen IX => 6 H2O + 2 Protoporphyrin in the cytosol. protoporphyrin hydrolase (EC 1.3.3.4), encoded by MQU_RS14380. MetaNetX MNXR69777.
- Fe2+ + Protoporphyrin => 2 H+ + Protoheme in the cytosol. Ferrochelatase, Cytosol, encoded by MQU_RS14385. MetaNetX MNXR70157.
- Farnesyl diphosphate + H2O + Protoheme => Heme O + Diphosphate in the cytosol. Heme O synthase (EC 2.5.1.-), encoded by MQU_RS10840. MetaNetX MNXR83103.
- UroporphyrinogenI + 4 H+ => 4 CO2 + Coproporphyrinogen I in the cytosol. uroporphyrinogen decarboxylase (uroporphyrinogen I) (EC 4.1.1.37), encoded by MQU_RS14390. MetaNetX MNXR5289.